Oscillatoria-nigro-viridis (paromita98/RECONSTRUCTION-OF-GENOME-SCALE-METABOLIC-MODEL): folate transformations II
Organism: an organism or community that the file does not name
13 reactions and 3 genes.

- Homocysteine + 5-Methyltetrahydrofolate → L-Methionine + Tetrahydrofolate in the cytosol. 5-Methyltetrahydrofolate:L-homocysteine S-methyltransferase (EC 2.1.1.13), encoded by NC_019729_1_310963_307292.
- NAD + Tetrahydrofolate ⇌ H+ + NADH + Dihydrofolate in the cytosol. 5,6,7,8-Tetrahydrofolate:NAD+ oxidoreductase (EC 1.5.1.3, 1.5.1.4), no gene assigned.
- NADP + Tetrahydrofolate ⇌ H+ + NADPH + Dihydrofolate in the cytosol. 5,6,7,8-Tetrahydrofolate:NADP+ oxidoreductase (EC 1.5.1.3, 1.5.1.4), no gene assigned.
- NAD + Dihydrofolate ⇌ H+ + NADH + Folate in the cytosol. Dihydrofolate:NAD+ oxidoreductase (EC 1.5.1.3, 1.5.1.4), no gene assigned.
- H+ + NADPH + Folate → NADP + Dihydrofolate in the cytosol. Dihydrofolate:NADP+ oxidoreductase (EC 1.5.1.3, 1.5.1.4), no gene assigned.
- 2 H+ + 2 NADPH + Folate → 2 NADP + Tetrahydrofolate in the cytosol. 5,6,7,8-tetrahydrofolate:NADP+ oxidoreductase (EC 1.5.1.3, 1.5.1.4), no gene assigned.
- ATP + Formate + Tetrahydrofolate → Phosphate + ADP + 10-Formyltetrahydrofolate in the cytosol. Formate:tetrahydrofolate ligase (ADP-forming) (EC 6.3.4.3), no gene assigned.
- H2O + 5-10-Methenyltetrahydrofolate ⇌ H+ + 10-Formyltetrahydrofolate in the cytosol. 5,10-Methenyltetrahydrofolate 5-hydrolase(decyclizing) (EC 3.5.4.9), encoded by NC_019729_1_6336132_6336974.
- H2O + Glycine + 5-10-Methylenetetrahydrofolate ⇌ L-Serine + Tetrahydrofolate in the cytosol. 5,10-Methylenetetrahydrofolate:glycine hydroxymethyltransferase (EC 2.1.2.1), encoded by NC_019729_1_2771747_2773027.
- L-Serine + H4MPT → H2O + Glycine + 5,10-Methylenetetrahydromethanopterin in the cytosol. 5,10-methylenetetrahydromethanopterin:glycine hydroxymethyltransferase (EC 2.1.2.1), encoded by NC_019729_1_2771747_2773027.
- 2 H+ + 2 NADH + Folate → 2 NAD + Tetrahydrofolate in the cytosol. 5,6,7,8-Tetrahydrofolate:NAD+ oxidoreductase (EC 1.5.1.3, 1.5.1.4), no gene assigned.
- NADP + 5-10-Methylenetetrahydrofolate ⇌ NADPH + 5-10-Methenyltetrahydrofolate in the cytosol. 5,10-methylenetetrahydrofolate:NADP+ oxidoreductase (EC 1.5.1.5), encoded by NC_019729_1_6336132_6336974.
- 5-Methyltetrahydropteroyltri-L-glutamate + Selenohomocysteine ⇌ Tetrahydropteroyltri-L-glutamate + Selenomethionine in the cytosol. 5-methyltetrahydropteroyltri-L-glutamate:L-selenohomocysteine Se-methyltransferase (EC 2.1.1.13), encoded by NC_019729_1_310963_307292.